Pathway: Benzoate degradation - Hydrogenophaga sp. SL48
KEGG pathway hyx00362
Organism: Hydrogenophaga sp. SL48 (Prokaryotes > Bacteria > Betaproteobacteria > Hydrogenophaga)
The steps and any description are KEGG's general ones. This genome's genes are matched to them by orthology.
Only part of this genome's gene assignments is listed here.
Class: Metabolism > Xenobiotics biodegradation and metabolism

Reactions
- 3-Oxoadipyl-CoA => Succinyl-CoA + Acetyl-CoA. Succinyl-CoA + Acetyl-CoA <=> CoA + 3-Oxoadipyl-CoA (R00829, EC 2.3.1.16, 2.3.1.174). Catalysed by acetyl-CoA acyltransferase: IM738_18465; 3-oxoadipyl-CoA thiolase: pcaF (IM738_11740), pcaF (IM738_17255).
- 3-Oxopimeloyl-CoA => Glutaryl-CoA. 3-Oxopimeloyl-CoA + CoA <=> Glutaryl-CoA + Acetyl-CoA (R05586, EC 2.3.1.16). Catalysed by acetyl-CoA acyltransferase: IM738_18465.
- Acetoacetyl-CoA => Acetyl-CoA. 2 Acetyl-CoA <=> CoA + Acetoacetyl-CoA (R00238, EC 2.3.1.16). Catalysed by acetyl-CoA acyltransferase: IM738_18465.
